Degradation of aromatic compounds - Phaeodactylum tricornutum
KEGG pathway pti01220
Organism: Phaeodactylum tricornutum (Eukaryotes > Protists > Stramenopiles > Diatoms)
Genes are placed on KEGG's reference pathway by orthology. The organism may not use every step.
Class: Pathway map

Microorganisms are known to be capable of degrading diverse chemical substances including man-made chemicals in the environment that are mostly aromatic compounds. This diagram illustrates combination patterns of reaction modules for biodegradation of aromatic compounds, consisting of three main types of ring dihydroxylation modules, followed by meta- or ortho-cleavage modules, together with an optional preprocessing module for converting methyl group to carboxyl group on the aromatic ring.

Reactions
6-Hydroxyhexanoic acid => Adipate semialdehyde. 6-Hydroxyhexanoic acid + NADP+ <=> Adipate semialdehyde + NADPH + H+ (R05231, EC 1.1.1.2). Catalysed by alcohol dehydrogenase (NADP+): PHATRDRAFT_41470.
1-Hydroxymethylnaphthalene => 1-Naphthaldehyde. 1-Hydroxymethylnaphthalene + NAD+ <=> 1-Naphthaldehyde + NADH + H+ (R06917, EC 1.1.1.1). Catalysed by alcohol dehydrogenase: ADH_2 (PHATRDRAFT_12757).
(2-Naphthyl)methanol => 2-Naphthaldehyde. (2-Naphthyl)methanol + NAD+ <=> 2-Naphthaldehyde + NADH + H+ (R06927, EC 1.1.1.1). Catalysed by alcohol dehydrogenase: ADH_2.
